AGORA2 Streptococcus mutans TCI 196: Sphingolipid metabolism
Organism: Streptococcus mutans TCI 196
3 reactions and 1 gene.

1. N-Acetyl-D-galactosaminyl-(N-acetylneuraminyl)-D-galactosyl-D-glucosylceramide Hydrolase
   N-Acetyl-D-galactosaminyl-1,4-beta-N-acetylneuraminyl-2,3-alpha-D- galactosyl-1,4-beta-D-glucosylceramide + H2O <=> N-acetylneuraminate + GA2  (cytosol)
   Genes: K9M_RS0104380

2. (N-Acetylneuraminyl)-D-galactosyl-D-glucosylceramide hydrolase
   beta-D-Galactosyl-1,4-beta-D-glucosylceramide + N-acetylneuraminate <=> alpha-N-acetylneuraminosyl-(2->3)-beta-D-galactosyl-(1->4)-beta-D-glucosylceramide(1-) + H2O  (cytosol)
   Genes: K9M_RS0104380

3. Sialidase, Cytosol (Neu2)
   N-acetylneuraminosyl-D-galactosyl-N-acetyl-D-galactosaminyl-(N-acetylneuraminosyl)-D-galactosyl-D-glucosylceramide dianion + H2O => N-acetylneuraminate + ganglioside GM1  (cytosol)
   Genes: K9M_RS0104380